AGORA2 Cutibacterium acnes HL020PA1: Aminosugar metabolism
Organism: Cutibacterium acnes HL020PA1
17 reactions and 24 genes.

1. Hexosaminidase, EC 3.2.1.52
   N,N-diacetylchitobiose + H2O <-> 2 N-acetyl-D-glucosamine  (cytosol)
   Genes: HMPREF9563_RS00270 or HMPREF9563_RS06800 or HMPREF9563_RS01055 or WP_002519248.1
   MetaNetX MNXR5635

2. CDPglucose 4,6-hydro-lyase, EC 4.2.1.45
   CDPglucose -> CDP-4-dehydro-6-deoxy-D-glucose + H2O  (cytosol)
   Genes: WP_002516243.1 or HMPREF9563_RS06795
   MetaNetX MNXR15051

3. UDPglucosamine 4-epimerase
   UDP-glucosamine <-> UDP-galactosamine  (cytosol)
   Genes: HMPREF9563_RS08805

4. UDP-N-Acetylglucosamine Diphosphorylase, EC 2.7.7.23
   N-Acetyl-D-glucosamine 1-phosphate + H+ + UTP -> Diphosphate + UDP-N-acetyl-alpha-D-glucosamine(2-)  (cytosol)
   Genes: 765065.3.1811_5_4.peg or 765065.3.23_5_4.peg
   MetaNetX MNXR105033

5. UDP-N-acetylglucosamine 2-epimerase, EC 5.1.3.14
   UDP-N-acetyl-alpha-D-glucosamine(2-) <-> UDP-N-acetyl-D-mannosamine  (cytosol)
   Genes: HMPREF9563_RS09205
   MetaNetX MNXR55976

6. beta-1,4-N-acetylmannosaminyltransferase, EC 2.4.1.187
   UDP-N-acetyl-D-mannosamine + Undecaprenyl diphospho N-acetyl-glucosamine <-> N-Acetyl-beta-D-mannosaminyl-1,4-N-acetyl-D- glucosaminyldiphosphoundecaprenol + H+ + UDP  (cytosol)
   MetaNetX MNXR71097

7. UDP-N-acetyl-D-glucosamine 2-epimerase (Hydrolysis), EC 3.2.1.183, 5.1.3.14, 5.1.3.7
   H2O + UDP-N-acetyl-alpha-D-glucosamine(2-) <-> N-acetyl-D-mannosamine + H+ + UDP  (cytosol)
   Genes: HMPREF9563_RS09205
   KEGG R00414; MetaNetX MNXR105025

8. N-acetylneuraminate synthase, EC 2.5.1.56, 4.1.3.19
   N-acetyl-D-mannosamine + H2O + Phosphoenolpyruvate -> N-acetylneuraminate + phosphate  (cytosol)
   Genes: WP_002516822.1
   MetaNetX MNXR26433

9. N-Acetyl-D-Mannosamine Kinase, EC 2.7.1.60
   N-acetyl-D-mannosamine + ATP -> N-acetyl-D-mannosamine 6-phosphate(2-) + ADP + H+  (cytosol)
   Genes: HMPREF9563_RS08885
   Rhea 25256; KEGG R02705; MetaNetX MNXR95805

10. N-Acetylneuraminate 9-Phosphate Pyruvate-Lyase (Pyruvate-Phosphorylating), EC 2.5.1.57
   N-acetyl-D-mannosamine 6-phosphate(2-) + H2O + Phosphoenolpyruvate -> N-Acetylneuraminate 9-phosphate + phosphate  (cytosol)
   Genes: WP_002516822.1
   MetaNetX MNXR95288

11. N-acetylmannosamine 6-phosphate epimerase, EC 5.1.3.9
   N-acetyl-D-mannosamine 6-phosphate(2-) <-> N-acetyl-D-glucosamine 6-phosphate(2-)  (cytosol)
   Genes: WP_002517172.1 or HMPREF9563_RS09890 or HMPREF9563_RS07540 or WP_002516270.1
   MetaNetX MNXR81674

12. N-Acetylglucosamine-6-Phosphate Deacetylase, EC 3.5.1.25
   N-acetyl-D-glucosamine 6-phosphate(2-) + H2O -> Acetate + D-Glucosamine 6-phosphate  (cytosol)
   Genes: WP_002516723.1 or HMPREF9563_RS10750
   Rhea 22939; KEGG R02059; MetaNetX MNXR95528

13. Glucosamine-6-Phosphate Deaminase, EC 3.5.99.6
   D-Glucosamine 6-phosphate + H2O -> D-Fructose 6-phosphate + Ammonium  (cytosol)
   Genes: WP_002513215.1 or HMPREF9563_RS10710
   Rhea 12175; KEGG R00765; MetaNetX MNXR99905

14. Glutamine-Fructose-6-Phosphate Transaminase, EC 2.6.1.16
   D-Fructose 6-phosphate + L-glutamine -> D-Glucosamine 6-phosphate + L-glutamate  (cytosol)
   Genes: 765065.3.1112.peg
   MetaNetX MNXR100107

15. N-Acetyl-D-mannosamine 6-phosphate hydrolase
   N-acetyl-D-mannosamine + phosphate <-> N-acetyl-D-mannosamine 6-phosphate(2-) + H2O  (cytosol)
   Genes: WP_032497236.1

16. UDP-N-Acetylglucosamine 4-Epimerase, EC 5.1.3.7
   UDP-N-acetyl-alpha-D-glucosamine(2-) <-> UDP-N-acetyl-D-galactosamine(2-)  (cytosol)
   Genes: HMPREF9563_RS08805
   MetaNetX MNXR55978

17. UDP-N-acetylglucosamine 1-carboxyvinyltransferase (EC 2.5.1.7)
   Phosphoenolpyruvate + UDP-N-acetyl-alpha-D-glucosamine(2-) <-> phosphate + UDP-N-acetyl-3-O-(1-carboxyvinyl)-D-glucosamine  (cytosol)
   Genes: HMPREF9563_RS04250 or WP_002516796.1
   MetaNetX MNXR55980

Genes: WP_002516822.1, WP_002516723.1, HMPREF9563_RS10750, HMPREF9563_RS00270, HMPREF9563_RS06800, HMPREF9563_RS01055, WP_002519248.1, WP_002517172.1, HMPREF9563_RS09890, HMPREF9563_RS07540, WP_002516270.1, HMPREF9563_RS08885, WP_032497236.1, WP_002516243.1, HMPREF9563_RS06795, HMPREF9563_RS08805, WP_002513215.1, HMPREF9563_RS10710, 765065.3.1112.peg, HMPREF9563_RS09205, HMPREF9563_RS04250, WP_002516796.1, 765065.3.1811_5_4.peg, 765065.3.23_5_4.peg